Curcumin Degradation (SMP0464108)

Organism: Prevotella nigrescens ATCC 33563
Category: Metabolite Pathway / Metabolic
Propagated by homology from SMP0001910

Description
Curcumin is metabolized by being reduced through a NADPH dependent curcumin reductase resulting in a dihydrocurcumin. This compound is then reduced again through a NADPH-dependent dihydrocurcumin reductase resulting in a tetrahydrocurcumin. It is not know yet how this compound enters E.coli